A KEGG organism pathway
Organism: Staphylococcus lugdunensis N920143 (Prokaryotes > Bacteria > Bacilli > Staphylococcus) (part 5 of 6)
Genes are placed on KEGG's reference pathway by orthology. The organism may not use every step.

[Further reactions]
- Dihydrofolate <=> Folate. Dihydrofolate + NADP+ <=> Folate + NADPH + H+ (R02236, EC 1.5.1.3). Catalysed by dihydrofolate reductase: dfrB.
- L-Methionine <=> Methanethiol. O-Acetyl-L-homoserine + Methanethiol <=> L-Methionine + Acetate (R00651, EC 2.5.1.49). Catalysed by O-acetylhomoserine (thiol)-lyase: SLUG_05230.
- P1,P4-Bis(5'-adenosyl)tetraphosphate <=> ADP. P1,P4-Bis(5'-adenosyl)tetraphosphate + H2O <=> 2 ADP (R00125, EC 3.6.1.41). Catalysed by bis(5'-nucleosyl)-tetraphosphatase (symmetrical): SLUG_13190.
- Adenosine <=> Adenine. Adenosine + Orthophosphate <=> Adenine + alpha-D-Ribose 1-phosphate (R01561, EC 2.4.2.1). Catalysed by purine-nucleoside phosphorylase: deoD2; purine-nucleoside/S-methyl-5'-thioadenosine phosphorylase / adenosine deaminase: SLUG_17130.
- AMP <=> Adenine. AMP + Diphosphate <=> Adenine + 5-Phospho-alpha-D-ribose 1-diphosphate (R00190, EC 2.4.2.7). Catalysed by adenine phosphoribosyltransferase: apt (SLUG_12830).
- dATP <=> dADP. dATP + Pyruvate <=> dADP + Phosphoenolpyruvate (R01138, EC 2.7.1.40). Catalysed by pyruvate kinase: pyk.
- dADP <=> dAMP. ATP + dAMP <=> ADP + dADP (R01547, EC 2.7.4.3). Catalysed by adenylate kinase: adk.
- Deoxyadenosine <=> Adenine. Deoxyadenosine + Orthophosphate <=> Adenine + 2-Deoxy-D-ribose 1-phosphate (R02557, EC 2.4.2.1). Catalysed by purine-nucleoside phosphorylase: deoD2.
- dAMP <=> Deoxyadenosine. ATP + Deoxyadenosine <=> ADP + dAMP (R02089, EC 2.7.1.76). Catalysed by deoxyadenosine/deoxycytidine kinase: SLUG_22460.
- ATP <=> dATP. ATP + Formate <=> dATP + CO2 + H2O (R11634, EC 1.1.98.6). Catalysed by ribonucleoside-triphosphate reductase (formate): nrdD.
- L-Methionine <=> L-Methionine S-oxide. L-Methionine + Thioredoxin disulfide + H2O <=> L-Methionine S-oxide + Thioredoxin (R02025, EC 1.8.4.14). Catalysed by L-methionine (R)-S-oxide reductase: SLUG_12100.
- 1-(5'-Phosphoribosyl)-5-amino-4-imidazolecarboxamide <=> 5-Amino-4-imidazolecarboxyamide. 1-(5'-Phosphoribosyl)-5-amino-4-imidazolecarboxamide + Diphosphate <=> 5-Amino-4-imidazolecarboxyamide + 5-Phospho-alpha-D-ribose 1-diphosphate (R04378, EC 2.4.2.7). Catalysed by adenine phosphoribosyltransferase: apt.
- Hypoxanthine <=> Deoxyinosine. Deoxyinosine + Orthophosphate <=> Hypoxanthine + 2-Deoxy-D-ribose 1-phosphate (R02748, EC 2.4.2.1). Catalysed by purine-nucleoside phosphorylase: deoD2.
- IMP <=> Hypoxanthine. IMP + Diphosphate <=> Hypoxanthine + 5-Phospho-alpha-D-ribose 1-diphosphate (R01132, EC 2.4.2.8). Catalysed by hypoxanthine phosphoribosyltransferase: hpt.
- IMP <=> GMP. IMP + Ammonia + NADP+ <=> GMP + NADPH + H+ (R01134, EC 1.7.1.7). Catalysed by GMP reductase: SLUG_15620.
- Dimethylallyl diphosphate <=> tRNA containing 6-isopentenyladenosine. Dimethylallyl diphosphate + tRNA adenine <=> Diphosphate + tRNA containing 6-isopentenyladenosine (R01122, EC 2.5.1.75). Catalysed by tRNA dimethylallyltransferase: miaA (SLUG_15910).
- 3-Methyl-2-oxobutanoic acid <=> [Dihydrolipoyllysine-residue (2-methylpropanoyl)transferase] S-(2-methylpropanoyl)dihydrolipoyllysine. 3-Methyl-2-oxobutanoic acid + Enzyme N6-(lipoyl)lysine <=> [Dihydrolipoyllysine-residue (2-methylpropanoyl)transferase] S-(2-methylpropanoyl)dihydrolipoyllysine + CO2 (R01701, EC 1.2.4.4). Catalysed by 2-oxoisovalerate dehydrogenase E1 component subunit alpha: bfmBAA; 2-oxoisovalerate dehydrogenase E1 component subunit beta: bfmBAB.
- 2-Oxobutanoate <=> Propanoyl-CoA. 2-Oxobutanoate + CoA <=> Propanoyl-CoA + Formate (R06987, EC 2.3.1.54). Catalysed by formate C-acetyltransferase: SLUG_01690.
- 2-Oxobutanoate <=> 2-(alpha-Hydroxypropyl)thiamine diphosphate. 2-Oxobutanoate + Thiamin diphosphate <=> 2-(alpha-Hydroxypropyl)thiamine diphosphate + CO2 (R10996, EC 1.2.4.4). Catalysed by 2-oxoisovalerate dehydrogenase E1 component subunit alpha: bfmBAA; 2-oxoisovalerate dehydrogenase E1 component subunit beta: bfmBAB.
- 2-(alpha-Hydroxypropyl)thiamine diphosphate <=> Enzyme N6-(S-propyldihydrolipoyl)lysine. 2-(alpha-Hydroxypropyl)thiamine diphosphate + Enzyme N6-(lipoyl)lysine <=> Enzyme N6-(S-propyldihydrolipoyl)lysine + Thiamin diphosphate (R10997, EC 1.2.4.4). Catalysed by 2-oxoisovalerate dehydrogenase E1 component subunit alpha: bfmBAA; 2-oxoisovalerate dehydrogenase E1 component subunit beta: bfmBAB.
- (S)-3-Methyl-2-oxopentanoic acid <=> [Dihydrolipoyllysine-residue (2-methylpropanoyl)transferase] S-(2-methylbutanoyl)dihydrolipoyllysine. (S)-3-Methyl-2-oxopentanoic acid + Enzyme N6-(lipoyl)lysine <=> [Dihydrolipoyllysine-residue (2-methylpropanoyl)transferase] S-(2-methylbutanoyl)dihydrolipoyllysine + CO2 (R04225, EC 1.2.4.4). Catalysed by 2-oxoisovalerate dehydrogenase E1 component subunit alpha: bfmBAA; 2-oxoisovalerate dehydrogenase E1 component subunit beta: bfmBAB.
- (S)-2-Methylbutanoyl-CoA <=> [Dihydrolipoyllysine-residue (2-methylpropanoyl)transferase] S-(2-methylbutanoyl)dihydrolipoyllysine. (S)-2-Methylbutanoyl-CoA + Enzyme N6-(dihydrolipoyl)lysine <=> CoA + [Dihydrolipoyllysine-residue (2-methylpropanoyl)transferase] S-(2-methylbutanoyl)dihydrolipoyllysine (R03174, EC 2.3.1.168). Catalysed by 2-oxoisovalerate dehydrogenase E2 component (dihydrolipoyl transacylase): bfmB.
- D-Fructose <=> D-Fructose 6-phosphate. ATP + D-Fructose <=> ADP + D-Fructose 6-phosphate (R00760, EC 2.7.1.4). Catalysed by fructokinase: SLUG_10200.
- D-Fructose 1-phosphate <=> Glycerone phosphate. D-Fructose 1-phosphate <=> Glycerone phosphate + D-Glyceraldehyde (R02568, EC 4.1.2.13). Catalysed by fructose-bisphosphate aldolase, class I: fda; fructose-bisphosphate aldolase, class II: SLUG_09420.
- D-Fructose 1-phosphate <=> D-Fructose 1,6-bisphosphate. ATP + D-Fructose 1-phosphate <=> ADP + D-Fructose 1,6-bisphosphate (R13203, EC 2.7.1.56). Catalysed by 1-phosphofructokinase: SLUG_21020.
- D-Mannose <=> D-Mannose 6-phosphate. Protein N(pi)-phospho-L-histidine + D-Mannose <=> Protein histidine + D-Mannose 6-phosphate (R02630, EC 2.7.1.191). Catalysed by mannose PTS system EIIA component: SLUG_00820; mannose PTS system EIIC component: SLUG_00800; mannose PTS system EIID component: SLUG_00810; mannose PTS system EIIBCA component: SLUG_02370.
- D-Fructose <=> D-Fructose 1-phosphate. Protein N(pi)-phospho-L-histidine + D-Fructose <=> Protein histidine + D-Fructose 1-phosphate (R03232, EC 2.7.1.202). Catalysed by fructose PTS system EIIBC or EIIC component: fruA (SLUG_21010).
- alpha-D-Glucose <=> beta-D-Glucose (R01602, EC 5.1.3.3). Catalysed by aldose 1-epimerase: SLUG_06940.
- beta-D-Glucose <=> beta-D-Glucose 6-phosphate. ATP + beta-D-Glucose <=> ADP + beta-D-Glucose 6-phosphate (R01600, EC 2.7.1.2). Catalysed by glucokinase: glkA.
- alpha-D-Glucose 6-phosphate <=> alpha-D-Glucose. Protein N(pi)-phospho-L-histidine + D-Glucose <=> Protein histidine + alpha-D-Glucose 6-phosphate (R02738, EC 2.7.1.199). Catalysed by sugar PTS system EIIA component: SLUG_15120; maltose/glucose PTS system EIICB component: SLUG_02170; glucose PTS system EIICBA or EIICB component: glcA (SLUG_01600).
- Cytidine <=> Uridine. Cytidine + H2O <=> Uridine + Ammonia (R01878, EC 3.5.4.5). Catalysed by cytidine deaminase: cdd (SLUG_13430).
- Uracil <=> Pseudouridine 5'-phosphate. Uracil + D-Ribose 5-phosphate <=> Pseudouridine 5'-phosphate + H2O (R01055, EC 4.2.1.70). Catalysed by pseudouridylate synthase: SLUG_02710.
- Cytidine <=> Cytosine. Cytidine + Orthophosphate <=> Cytosine + alpha-D-Ribose 1-phosphate (R02296, EC 2.4.2.2). Catalysed by pyrimidine-nucleoside phosphorylase: pyn.
- CMP <=> Cytidine. ATP + Cytidine <=> ADP + CMP (R00513, EC 2.7.1.48). Catalysed by uridine kinase: udk (SLUG_13050).
- CMP <=> Cytidine. UTP + Cytidine <=> UDP + CMP (R00516). Catalysed by uridine kinase: udk.
- CMP <=> Cytidine. GTP + Cytidine <=> GDP + CMP (R00517, EC 2.7.1.48). Catalysed by uridine kinase: udk.
- CMP <=> Cytidine. dATP + Cytidine <=> dADP + CMP (R01548). Catalysed by uridine kinase: udk.
- CMP <=> Cytidine. dGTP + Cytidine <=> dGDP + CMP (R02091). Catalysed by uridine kinase: udk.
- CMP <=> Cytidine. dCTP + Cytidine <=> dCDP + CMP (R02371). Catalysed by uridine kinase: udk.
- CMP <=> Cytidine. dUTP + Cytidine <=> dUDP + CMP (R02372). Catalysed by uridine kinase: udk.
- CDP <=> CMP. ATP + CMP <=> ADP + CDP (R00512, EC 2.7.4.25). Catalysed by CMP/dCMP kinase: cmk (SLUG_14280).
- dUDP <=> dUMP. ATP + dUMP <=> ADP + dUDP (R02098, EC 2.7.4.9). Catalysed by dTMP kinase: tmk.
- dUMP <=> dCMP. dCMP + H2O <=> dUMP + Ammonia (R01663, EC 3.5.4.12). Catalysed by dCMP deaminase: SLUG_13230.
- dUTP <=> UTP. UTP + Formate <=> dUTP + CO2 + H2O (R11635, EC 1.1.98.6). Catalysed by ribonucleoside-triphosphate reductase (formate): nrdD.
- CTP <=> dCTP. CTP + Formate <=> dCTP + CO2 + H2O (R11636, EC 1.1.98.6). Catalysed by ribonucleoside-triphosphate reductase (formate): nrdD.
- D-Lysine <=> 6-Amino-2-oxohexanoate. D-Lysine + 2-Oxo acid <=> 6-Amino-2-oxohexanoate + D-Amino acid (R02851, EC 2.6.1.21). Catalysed by D-alanine transaminase: dat.
- L-Serine <=> Dehydroalanine. L-Serine <=> Dehydroalanine + H2O (R00590, EC 4.3.1.17). Catalysed by L-serine dehydratase: SLUG_04660, SLUG_04670.
- L-Serine <=> 5,10-Methylenetetrahydromethanopterin. L-Serine + 5,6,7,8-Tetrahydromethanopterin <=> 5,10-Methylenetetrahydromethanopterin + Glycine + H2O (R09099, EC 2.1.2.1). Catalysed by glycine hydroxymethyltransferase: glyA.
- Chitobiose <=> N-Acetyl-D-glucosamine. Chitobiose + H2O <=> 2 N-Acetyl-D-glucosamine (R00022, EC 3.2.1.52). Catalysed by hexosaminidase: SLUG_00250.
- Uroporphyrinogen I <=> Coproporphyrinogen I. Uroporphyrinogen I <=> Coproporphyrinogen I + 4 CO2 (R04972, EC 4.1.1.37). Catalysed by uroporphyrinogen decarboxylase: hemE.
- Heme <=> Heme O. Heme + H2O + trans,trans-Farnesyl diphosphate <=> Heme O + Diphosphate (R07411, EC 2.5.1.141). Catalysed by heme o synthase: ctaB (SLUG_17530).
- Heme O <=> Heme A. Heme O + H2O + 2 Acceptor <=> Heme A + 2 Reduced acceptor (R07412, EC 1.17.99.9). Catalysed by heme a synthase: ctaA (SLUG_17540).
- Hydroxyproline <=> L-1-Pyrroline-3-hydroxy-5-carboxylate. Hydroxyproline + NAD+ <=> L-1-Pyrroline-3-hydroxy-5-carboxylate + NADH + H+ (R03291, EC 1.5.1.2). Catalysed by pyrroline-5-carboxylate reductase: SLUG_14080.
- Hydroxyproline <=> L-1-Pyrroline-3-hydroxy-5-carboxylate. Hydroxyproline + NADP+ <=> L-1-Pyrroline-3-hydroxy-5-carboxylate + NADPH + H+ (R03293, EC 1.5.1.2). Catalysed by pyrroline-5-carboxylate reductase: SLUG_14080.
- alpha-D-Ribose 1-phosphate <=> D-Ribose 5-phosphate (R01057, EC 5.4.2.2, 5.4.2.7). Catalysed by phosphoglucomutase: SLUG_05090; phosphopentomutase: drm (SLUG_09290).
- UMP <=> Uracil. UMP + Diphosphate <=> Uracil + 5-Phospho-alpha-D-ribose 1-diphosphate (R00966, EC 2.4.2.9). Catalysed by uracil phosphoribosyltransferase: upp (SLUG_09550); pyrimidine operon attenuation protein / uracil phosphoribosyltransferase: pyrR (SLUG_17030).
- UMP <=> Uridine. UTP + Uridine <=> UDP + UMP (R00967). Catalysed by uridine kinase: udk.
- UMP <=> Uridine. GTP + Uridine <=> GDP + UMP (R00968, EC 2.7.1.48). Catalysed by uridine kinase: udk.
- UMP <=> Uridine. ITP + Uridine <=> IDP + UMP (R00970). Catalysed by uridine kinase: udk.
- UMP <=> Uridine. dGTP + Uridine <=> dGDP + UMP (R01880). Catalysed by uridine kinase: udk.
- UMP <=> Uridine. dTTP + Uridine <=> dTDP + UMP (R02097). Catalysed by uridine kinase: udk.
- UMP <=> Uridine. dCTP + Uridine <=> dCDP + UMP (R02327). Catalysed by uridine kinase: udk.
- UMP <=> Uridine. dUTP + Uridine <=> dUDP + UMP (R02332). Catalysed by uridine kinase: udk.
- Thiamin diphosphate <=> Thiamin monophosphate. Thiamin diphosphate + H2O <=> Thiamin monophosphate + Orthophosphate (R00615, EC 3.6.1.-). Catalysed by ribosome biogenesis GTPase / thiamine phosphate phosphatase: SLUG_16820.
- Thiamin diphosphate <=> Thiamin triphosphate. Thiamin diphosphate + ADP <=> Thiamin triphosphate + AMP (R11319, EC 2.7.4.3). Catalysed by adenylate kinase: adk.
- 1-Phosphatidyl-D-myo-inositol <=> Inositol 1-phosphate. 1-Phosphatidyl-D-myo-inositol + H2O <=> Inositol 1-phosphate + 1,2-Diacyl-sn-glycerol (R03332, EC 3.1.4.3). Catalysed by phospholipase C: hlb (SLUG_00320).
- Inositol 1-phosphate <=> myo-Inositol. Inositol 1-phosphate + H2O <=> myo-Inositol + Orthophosphate (R01185, EC 3.1.3.25). Catalysed by myo-inositol-1(or 4)-monophosphatase: SLUG_07170, SLUG_17630.
- Links Menaquinol and Menaquinone. 2 Menaquinol + Oxygen + n H+ <=> 2 Menaquinone + 2 H2O + n H+ (R09492, EC 7.1.1.5). Catalysed by cytochrome aa3-600 menaquinol oxidase subunit II: qoxA (SLUG_18100); cytochrome aa3-600 menaquinol oxidase subunit I: qoxB (SLUG_18110); cytochrome aa3-600 menaquinol oxidase subunit III: qoxC (SLUG_18120); cytochrome aa3-600 menaquinol oxidase subunit IV: qoxD (SLUG_18130).
- Menaquinone <=> Menaquinol. Menaquinone + H+ + NADH <=> Menaquinol + NAD+ (R02964, EC 1.6.5.2). Catalysed by NAD(P)H dehydrogenase (quinone): SLUG_01350.
- 2-Polyprenyl-6-methoxy-1,4-benzoquinone <=> 2-Polyprenyl-3-methyl-6-methoxy-1,4-benzoquinone. 2-Polyprenyl-6-methoxy-1,4-benzoquinone + S-Adenosyl-L-methionine <=> 2-Polyprenyl-3-methyl-6-methoxy-1,4-benzoquinone + S-Adenosyl-L-homocysteine (R08774). Catalysed by demethylmenaquinone methyltransferase / 2-methoxy-6-polyprenyl-1,4-benzoquinol methylase: menH.
- Links Ubiquinol and Ubiquinone. 2 Ubiquinol + Oxygen + 4 H+ <=> 2 Ubiquinone + 2 H2O + 4 H+ (R11325, EC 7.1.1.7). Catalysed by cytochrome bd ubiquinol oxidase subunit II: SLUG_17840.
- L-Homocysteine <=> Hydrogen sulfide. L-Homocysteine + H2O <=> Hydrogen sulfide + Ammonia + 2-Oxobutanoate (R01283, EC 4.4.1.2). Catalysed by cystathionine gamma-lyase / homocysteine desulfhydrase: SLUG_23510.
- UDP-N-acetylmuramoyl-L-alanyl-gamma-D-glutamyl-meso-2,6-diaminopimelate <=> UDP-N-acetylmuramoyl-L-alanyl-D-glutamyl-6-carboxy-L-lysyl-D-alanyl-D-alanine. ATP + UDP-N-acetylmuramoyl-L-alanyl-gamma-D-glutamyl-meso-2,6-diaminopimelate + D-Alanyl-D-alanine <=> ADP + Orthophosphate + UDP-N-acetylmuramoyl-L-alanyl-D-glutamyl-6-carboxy-L-lysyl-D-alanyl-D-alanine (R04617, EC 6.3.2.10). Catalysed by UDP-N-acetylmuramoyl-tripeptide--D-alanyl-D-alanine ligase: SLUG_09830.
- UDP-N-acetylmuramoyl-L-alanyl-D-glutamyl-6-carboxy-L-lysyl-D-alanyl-D-alanine <=> Undecaprenyl-diphospho-N-acetylmuramoyl-L-alanyl-D-glutamyl-meso-2,6-diaminopimeloyl-D-alanyl-D-alanine. UDP-N-acetylmuramoyl-L-alanyl-D-glutamyl-6-carboxy-L-lysyl-D-alanyl-D-alanine + di-trans,poly-cis-Undecaprenyl phosphate <=> UMP + Undecaprenyl-diphospho-N-acetylmuramoyl-L-alanyl-D-glutamyl-meso-2,6-diaminopimeloyl-D-alanyl-D-alanine (R05630, EC 2.7.8.13). Catalysed by phospho-N-acetylmuramoyl-pentapeptide-transferase: mraY (SLUG_17180).
- Undecaprenyl-diphospho-N-acetylmuramoyl-L-alanyl-D-glutamyl-meso-2,6-diaminopimeloyl-D-alanyl-D-alanine <=> Undecaprenyl-diphospho-N-acetylmuramoyl-(N-acetylglucosamine)-L-alanyl-D-glutamyl-meso-2,6-diaminopimeloyl-D-alanyl-D-alanine. Undecaprenyl-diphospho-N-acetylmuramoyl-L-alanyl-D-glutamyl-meso-2,6-diaminopimeloyl-D-alanyl-D-alanine + UDP-N-acetyl-alpha-D-glucosamine <=> Undecaprenyl-diphospho-N-acetylmuramoyl-(N-acetylglucosamine)-L-alanyl-D-glutamyl-meso-2,6-diaminopimeloyl-D-alanyl-D-alanine + UDP (R05032, EC 2.4.1.227). Catalysed by UDP-N-acetylglucosamine--N-acetylmuramyl-(pentapeptide) pyrophosphoryl-undecaprenol N-acetylglucosamine transferase: murG (SLUG_15080).
- Sucrose <=> D-Glucose + D-Fructose. Sucrose + H2O <=> D-Fructose + D-Glucose (R00801, EC 3.2.1.20, 3.2.1.26). Catalysed by alpha-glucosidase: malA (SLUG_14040); beta-fructofuranosidase: scrB (SLUG_10190), SLUG_24140.
- alpha,alpha'-Trehalose 6-phosphate <=> D-Glucose. H2O + alpha,alpha'-Trehalose 6-phosphate <=> D-Glucose + D-Glucose 6-phosphate (R00837, EC 3.2.1.93). Catalysed by trehalose-6-phosphate hydrolase: SLUG_23360.
- D-Glucuronolactone <=> D-Glucarate. D-Glucuronolactone + NAD+ + 2 H2O <=> D-Glucarate + NADH + H+ (R02957, EC 1.2.1.3). Catalysed by aldehyde dehydrogenase (NAD+): SLUG_04770, SLUG_09450.
- O-Succinyl-L-homoserine <=> 2-Oxobutanoate. O-Succinyl-L-homoserine + H2O <=> 2-Oxobutanoate + Succinate + Ammonia (R00999, EC 2.5.1.48). Catalysed by cystathionine gamma-synthase: SLUG_23960.
- O-Succinyl-L-homoserine <=> L-Homocysteine. O-Succinyl-L-homoserine + Hydrogen sulfide <=> L-Homocysteine + Succinate (R01288, EC 2.5.1.48). Catalysed by cystathionine gamma-synthase: SLUG_23960.
- Indole-3-acetaldehyde <=> Indole-3-acetate. Indole-3-acetaldehyde + NAD+ + H2O <=> Indole-3-acetate + NADH + H+ (R02678, EC 1.2.1.3). Catalysed by aldehyde dehydrogenase (NAD+): SLUG_04770, SLUG_09450.
- 3-Hydroxyanthranilate <=> Cinnavalininate. 2 3-Hydroxyanthranilate + 4 Oxygen <=> Cinnavalininate + 2 Superoxide + 2 Hydrogen peroxide + 2 H+ (R02670, EC 1.11.1.6). Catalysed by catalase: katA (SLUG_15650).
- Nicotinate D-ribonucleotide <=> Nicotinate. Nicotinate D-ribonucleotide + Diphosphate + ADP + Orthophosphate <=> Nicotinate + 5-Phospho-alpha-D-ribose 1-diphosphate + ATP + H2O + H+ (R01724, EC 6.3.4.21). Catalysed by nicotinate phosphoribosyltransferase: SLUG_10530.
- Nicotinate D-ribonucleoside <=> Nicotinate. Nicotinate D-ribonucleoside + Orthophosphate <=> Nicotinate + alpha-D-Ribose 1-phosphate + H+ (R02295, EC 2.4.2.1). Catalysed by purine-nucleoside phosphorylase: deoD2.
- NAD+ <=> NADP+. ATP + NAD+ <=> ADP + NADP+ (R00104, EC 2.7.1.23). Catalysed by NAD+ kinase: SLUG_18560.
- NAD+ <=> Nicotinamide. NAD+ + Histone N6-acetyl-L-lysine + H2O <=> Nicotinamide + Histone-L-lysine + O-Acetyl-ADP-ribose + H+ (R10633, EC 2.3.1.286). Catalysed by NAD-dependent protein deacetylase/lipoamidase: SLUG_08180.
- NAD+ <=> Nicotinamide. NAD+ + Protein N6-acetyl-L-lysine + H2O <=> Nicotinamide + Protein lysine + O-Acetyl-ADP-ribose + H+ (R10634, EC 2.3.1.286). Catalysed by NAD-dependent protein deacetylase/lipoamidase: SLUG_08180.
- dGDP <=> dGTP. dGTP + Pyruvate <=> dGDP + Phosphoenolpyruvate (R01858, EC 2.7.1.40). Catalysed by pyruvate kinase: pyk.
- dGDP <=> dGMP. ATP + dGMP <=> ADP + dGDP (R02090, EC 2.7.4.8). Catalysed by guanylate kinase: SLUG_16920.
- dCDP <=> dCMP. ATP + dCMP <=> ADP + dCDP (R01665, EC 2.7.4.25). Catalysed by CMP/dCMP kinase: cmk.
- Links Enzyme N6-(lipoyl)lysine + 4-Methyl-2-oxopentanoate and [Dihydrolipoyllysine-residue (2-methylpropanoyl)transferase] S-(3-methylbutanoyl)dihydrolipoyllysine. 4-Methyl-2-oxopentanoate + Enzyme N6-(lipoyl)lysine <=> [Dihydrolipoyllysine-residue (2-methylpropanoyl)transferase] S-(3-methylbutanoyl)dihydrolipoyllysine + CO2 (R01702, EC 1.2.4.4). Catalysed by 2-oxoisovalerate dehydrogenase E1 component subunit alpha: bfmBAA; 2-oxoisovalerate dehydrogenase E1 component subunit beta: bfmBAB.
- L-Alanine <=> Pyruvate. L-Alanine + NAD+ + H2O <=> Pyruvate + Ammonia + NADH + H+ (R00396, EC 1.4.1.1). Catalysed by alanine dehydrogenase: ald1 (SLUG_12190), ald2 (SLUG_22480).
- L-Alanine <=> D-Alanine (R00401, EC 5.1.1.1). Catalysed by alanine racemase: alr (SLUG_09890), dal (SLUG_14890).
- 2,3-Dihydroxytoluene <=> 2-Hydroxy-6-keto-2,4-heptadienoate. 2,3-Dihydroxytoluene + Oxygen <=> 2-Hydroxy-6-keto-2,4-heptadienoate (R04089, EC 1.13.11.2). Catalysed by catechol 2,3-dioxygenase: SLUG_04780, SLUG_17060.
- Formate <=> CO2. Formate + NAD+ <=> H+ + CO2 + NADH (R00519, EC 1.17.1.9). Catalysed by formate dehydrogenase: SLUG_21640; formate dehydrogenase major subunit: SLUG_07190.
- L-Citrulline <=> L-Arginine. L-Arginine + H2O <=> L-Citrulline + Ammonia (R00552, EC 3.5.3.6). Catalysed by arginine deiminase: arcA (SLUG_03140).
- N(omega)-Hydroxyarginine <=> Nitric oxide. 2 N(omega)-Hydroxyarginine + Reduced flavodoxin + 2 Oxygen <=> 2 L-Citrulline + 2 Nitric oxide + Oxidized flavodoxin + 2 H2O (R11713, EC 1.14.14.47). Catalysed by nitric-oxide synthase, bacterial: SLUG_10520.
- D-Arginine <=> 5-Guanidino-2-oxopentanoate. D-Arginine + 2-Oxo acid <=> 5-Guanidino-2-oxopentanoate + D-Amino acid (R02924, EC 2.6.1.21). Catalysed by D-alanine transaminase: dat.
- L-Arginine <=> N(omega)-Hydroxyarginine. 2 L-Arginine + 2 Reduced flavodoxin + 2 Oxygen <=> 2 N(omega)-Hydroxyarginine + 2 Oxidized flavodoxin + 2 H2O (R11712, EC 1.14.14.47). Catalysed by nitric-oxide synthase, bacterial: SLUG_10520.
- L-Citrulline <=> L-Arginine. 2 L-Arginine + 3 Reduced flavodoxin + 4 Oxygen <=> 2 L-Citrulline + 2 Nitric oxide + 3 Oxidized flavodoxin + 4 H2O (R11711, EC 1.14.14.47). Catalysed by nitric-oxide synthase, bacterial: SLUG_10520.
- Indole <=> L-Tryptophan. L-Serine + Indole <=> L-Tryptophan + H2O (R00674, EC 4.2.1.20). Catalysed by tryptophan synthase alpha chain: trpA; tryptophan synthase beta chain: trpB.
- Pyridoxamine phosphate <=> Pyridoxamine. ATP + Pyridoxamine <=> ADP + Pyridoxamine phosphate (R02493, EC 2.7.1.35). Catalysed by pyridoxine kinase: SLUG_22260.
- D-Gluconic acid <=> 6-Phospho-D-gluconate. ATP + D-Gluconic acid <=> ADP + 6-Phospho-D-gluconate (R01737, EC 2.7.1.12). Catalysed by gluconokinase: gntK (SLUG_05050).
- O-Phospho-L-serine <=> L-Cysteine. O-Phospho-L-serine + Hydrogen sulfide <=> L-Cysteine + Orthophosphate (R07274, EC 2.5.1.47). Catalysed by cysteine synthase: SLUG_22950.
- Thiamine <=> 5-(2-Hydroxyethyl)-4-methylthiazole + 4-Amino-5-hydroxymethyl-2-methylpyrimidine. Thiamine + H2O <=> 4-Amino-5-hydroxymethyl-2-methylpyrimidine + 5-(2-Hydroxyethyl)-4-methylthiazole + H+ (R02133, EC 3.5.99.2). Catalysed by thiaminase (transcriptional activator TenA): tenA (SLUG_09710).
- N-Formyl-4-amino-5-aminomethyl-2-methylpyrimidine <=> 4-Amino-5-aminomethyl-2-methylpyrimidine. N-Formyl-4-amino-5-aminomethyl-2-methylpyrimidine + H2O <=> 4-Amino-5-aminomethyl-2-methylpyrimidine + Formate (R11313, EC 3.5.1.-). Catalysed by formylaminopyrimidine deformylase: SLUG_05160.
- 4-Amino-5-aminomethyl-2-methylpyrimidine <=> 4-Amino-5-hydroxymethyl-2-methylpyrimidine. 4-Amino-5-aminomethyl-2-methylpyrimidine + H2O <=> 4-Amino-5-hydroxymethyl-2-methylpyrimidine + Ammonia (R09993, EC 3.5.99.2). Catalysed by thiaminase (transcriptional activator TenA): tenA.
- Thymine <=> Thymidine. Thymidine + Orthophosphate <=> Thymine + 2-Deoxy-D-ribose 1-phosphate (R01570, EC 2.4.2.2). Catalysed by pyrimidine-nucleoside phosphorylase: pyn.
- Thymidine <=> dTMP. ATP + Thymidine <=> ADP + dTMP (R01567, EC 2.7.1.21). Catalysed by thymidine kinase: SLUG_09480.
- Biotin <=> Biotinyl-5'-AMP. ATP + Biotin <=> Diphosphate + Biotinyl-5'-AMP (R01074, EC 6.3.4.15). Catalysed by BirA family transcriptional regulator, biotin operon repressor / biotin---[acetyl-CoA-carboxylase] ligase: birA (SLUG_14470).
- Biotinyl-5'-AMP <=> Holo-[carboxylase]. Biotinyl-5'-AMP + Apo-[carboxylase] <=> AMP + Holo-[carboxylase] (R05145, EC 6.3.4.15). Catalysed by BirA family transcriptional regulator, biotin operon repressor / biotin---[acetyl-CoA-carboxylase] ligase: birA.
- Urea <=> HCO3-. Urea + 2 H2O <=> HCO3- + 2 Ammonia (R13420, EC 3.5.1.5). Catalysed by urease subunit alpha: ureC (SLUG_06290); urease subunit beta: ureB (SLUG_06300); urease subunit gamma: ureA (SLUG_06310).
- Maltose <=> D-Glucose. Maltose + H2O <=> 2 D-Glucose (R00028, EC 3.2.1.20). Catalysed by alpha-glucosidase: malA.
- Tetrahydrobiopterin <=> 7,8-Dihydrobiopterin. Tetrahydrobiopterin + NADP+ <=> 7,8-Dihydrobiopterin + NADPH + H+ (R11765, EC 1.5.1.3). Catalysed by dihydrofolate reductase: dfrB.
- N-Acetylneuraminate <=> N-Acetyl-D-mannosamine. N-Acetylneuraminate <=> N-Acetyl-D-mannosamine + Pyruvate (R01811, EC 4.1.3.3). Catalysed by N-acetylneuraminate lyase: SLUG_02680.
- Reduced FMN <=> FMN. Reduced FMN + NADP+ <=> FMN + NADPH + H+ (R05706, EC 1.5.1.38). Catalysed by FMN reductase (NADPH): SLUG_23740.
- Molybdoenzyme molybdenum cofactor <=> Guanylyl molybdenum cofactor. Molybdoenzyme molybdenum cofactor + GTP <=> Guanylyl molybdenum cofactor + Diphosphate (R11581, EC 2.7.7.77). Catalysed by molybdenum cofactor guanylyltransferase: mobA (SLUG_07540).
- 5-Oxoproline <=> L-Glutamate. ATP + 5-Oxoproline + 2 H2O <=> ADP + Orthophosphate + L-Glutamate (R00251, EC 3.5.2.9). Catalysed by 5-oxoprolinase (ATP-hydrolysing) subunit A: SLUG_13110.
- Propanoate <=> Propanoyl-CoA. ATP + Propanoate + CoA <=> AMP + Diphosphate + Propanoyl-CoA (R00925, EC 6.2.1.1). Catalysed by acetyl-CoA synthetase: SLUG_03710, acsA.
- Propanoate <=> Propanoyl phosphate. ATP + Propanoate <=> ADP + Propanoyl phosphate (R01353, EC 2.7.2.1). Catalysed by acetate kinase: ackA.
- Propanoate <=> Acrylic acid. Propanoate + NAD+ <=> Acrylic acid + NADH + H+ (R13136, EC 1.3.1.125). Catalysed by acrylate reductase: SLUG_02230.
- D-Galactosamine 6-phosphate <=> D-Tagatose 6-phosphate. D-Galactosamine 6-phosphate + H2O <=> D-Tagatose 6-phosphate + Ammonia (R08365, EC 3.5.99.-). Catalysed by D-galactosamine 6-phosphate deaminase/isomerase: SLUG_00770.
- D-Tagatose 6-phosphate <=> D-Tagatose 1,6-bisphosphate. D-Tagatose 6-phosphate + ATP <=> D-Tagatose 1,6-bisphosphate + ADP (R03236, EC 2.7.1.11, 2.7.1.144). Catalysed by 6-phosphofructokinase 1: pfkA; tagatose 6-phosphate kinase: lacC (SLUG_08220).
- D-Tagatose 1,6-bisphosphate <=> D-Glyceraldehyde 3-phosphate. D-Tagatose 1,6-bisphosphate <=> Glycerone phosphate + D-Glyceraldehyde 3-phosphate (R01069, EC 4.1.2.40). Catalysed by tagatose 1,6-diphosphate aldolase: SLUG_00780, lacD (SLUG_08230).
- D-Tagatose 6-phosphate <=> D-Tagatose 1,6-bisphosphate. CTP + D-Tagatose 6-phosphate <=> CDP + D-Tagatose 1,6-bisphosphate (R03237, EC 2.7.1.11). Catalysed by 6-phosphofructokinase 1: pfkA.
- D-Tagatose 6-phosphate <=> D-Tagatose 1,6-bisphosphate. UTP + D-Tagatose 6-phosphate <=> UDP + D-Tagatose 1,6-bisphosphate (R03238, EC 2.7.1.11). Catalysed by 6-phosphofructokinase 1: pfkA.
- D-Tagatose 6-phosphate <=> D-Tagatose 1,6-bisphosphate. ITP + D-Tagatose 6-phosphate <=> IDP + D-Tagatose 1,6-bisphosphate (R03239, EC 2.7.1.11). Catalysed by 6-phosphofructokinase 1: pfkA.
- myo-Inositol 4-phosphate <=> myo-Inositol. myo-Inositol 4-phosphate + H2O <=> myo-Inositol + Orthophosphate (R01186, EC 3.1.3.25). Catalysed by myo-inositol-1(or 4)-monophosphatase: SLUG_07170, SLUG_17630.
- Glycerone <=> Glycerone phosphate. Phosphoenolpyruvate + Glycerone <=> Pyruvate + Glycerone phosphate (R01012, EC 2.7.1.121). Catalysed by phosphoenolpyruvate---glycerone phosphotransferase subunit DhaM: SLUG_21450.
- 4-Aminobutyraldehyde <=> 4-Aminobutanoate. 4-Aminobutyraldehyde + NADP+ + H2O <=> 4-Aminobutanoate + NADPH + H+ (R01986, EC 1.2.1.3). Catalysed by aldehyde dehydrogenase (NAD+): SLUG_04770, SLUG_09450.
- 4-Aminobutyraldehyde <=> 4-Aminobutanoate. 4-Aminobutyraldehyde + NAD+ + H2O <=> 4-Aminobutanoate + NADH + H+ (R02549, EC 1.2.1.3). Catalysed by aldehyde dehydrogenase (NAD+): SLUG_04770, SLUG_09450.
- Putrescine <=> N-Acetylputrescine. Acetyl-CoA + Putrescine <=> CoA + N-Acetylputrescine (R01154, EC 2.3.1.57). Catalysed by diamine N-acetyltransferase: SLUG_23280.
- 3,4-Dihydroxymandelaldehyde <=> 3,4-Dihydroxyphenylethyleneglycol. 3,4-Dihydroxyphenylethyleneglycol + NAD+ <=> 3,4-Dihydroxymandelaldehyde + NADH + H+ (R04880, EC 1.1.1.1). Catalysed by alcohol dehydrogenase, propanol-preferring: adhA.
- L-Glutamate 5-semialdehyde <=> L-Glutamate. L-Glutamate 5-semialdehyde + NAD+ + H2O <=> L-Glutamate + NADH + H+ (R00245, EC 1.2.1.88). Catalysed by 1-pyrroline-5-carboxylate dehydrogenase: SLUG_04300.
- 3'-Phosphoadenylyl sulfate <=> Adenylyl sulfate. 3'-Phosphoadenylyl sulfate + H2O <=> Adenylyl sulfate + Orthophosphate (R00508, EC 3.1.3.7). Catalysed by bifunctional oligoribonuclease and PAP phosphatase NrnA: SLUG_12240.
- Lactose <=> Lactose 6'-phosphate. Protein N(pi)-phospho-L-histidine + Lactose <=> Protein histidine + Lactose 6'-phosphate (R04393, EC 2.7.1.207). Catalysed by lactose PTS system EIIA component: lacF (SLUG_08240).
- Lactose 6'-phosphate <=> D-Galactose 6-phosphate. Lactose 6'-phosphate + H2O <=> beta-D-Glucose + D-Galactose 6-phosphate (R03256, EC 3.2.1.85). Catalysed by 6-phospho-beta-galactosidase: lacG (SLUG_08890).
- D-Galactose 6-phosphate <=> D-Tagatose 6-phosphate (R03240, EC 5.3.1.26). Catalysed by galactose-6-phosphate isomerase: lacA (SLUG_08200), lacB (SLUG_08210).
- Raffinose <=> Melibiose. Raffinose + H2O <=> Melibiose + D-Fructose (R02410, EC 3.2.1.26). Catalysed by beta-fructofuranosidase: scrB, SLUG_24140.
- Stachyose <=> D-Gal alpha 1->6D-Gal alpha 1->6D-Glucose. Stachyose + H2O <=> D-Gal alpha 1->6D-Gal alpha 1->6D-Glucose + D-Fructose (R03635, EC 3.2.1.26). Catalysed by beta-fructofuranosidase: scrB, SLUG_24140.
- sn-Glycerol 3-phosphate <=> Glycerone phosphate. sn-Glycerol 3-phosphate + NAD+ <=> Glycerone phosphate + NADH + H+ (R00842, EC 1.1.1.94). Catalysed by glycerol-3-phosphate dehydrogenase (NAD(P)+): gpsA (SLUG_14310).
- sn-Glycerol 3-phosphate <=> Glycerone phosphate. sn-Glycerol 3-phosphate + NADP+ <=> Glycerone phosphate + NADPH + H+ (R00844, EC 1.1.1.94). Catalysed by glycerol-3-phosphate dehydrogenase (NAD(P)+): gpsA.
- sn-Glycerol 3-phosphate <=> Glycerol. ATP + Glycerol <=> ADP + sn-Glycerol 3-phosphate (R00847, EC 2.7.1.30). Catalysed by glycerol kinase: glpK (SLUG_15950).
- sn-Glycerol 3-phosphate <=> Glycerone phosphate. sn-Glycerol 3-phosphate + FAD <=> Glycerone phosphate + FADH2 (R00848, EC 1.1.5.3). Catalysed by glycerol-3-phosphate dehydrogenase: glpD (SLUG_15940).
- sn-Glycerol 3-phosphate <=> 1-Acyl-sn-glycerol 3-phosphate. Acyl phosphate + sn-Glycerol 3-phosphate <=> 1-Acyl-sn-glycerol 3-phosphate + Orthophosphate (R12241, EC 2.3.1.275). Catalysed by acyl phosphate:glycerol-3-phosphate acyltransferase: SLUG_15460.

Name of this pathway: Metabolic pathways - Staphylococcus lugdunensis N920143
KEGG pathway sln01100
